Path2Models BMID000000141941: Ascorbate and aldarate metabolism
Organism: Vibrio anguillarum (strain ATCC 68554 / 775)
6 reactions and 9 genes.
The model assigns no subsystems; reactions are grouped by the KEGG pathway of their KEGG reaction, so a group may be only a fragment of its pathway. Arrows are two-way because the pipeline did not curate directions.

reaction | equation | compartment | EC | gene rule | PMID
UDP-glucose:NAD+ 6-oxidoreductase | H2O + UDP-D-glucose(2-) + 2 NAD(+) ⇌ 3 H(+) + 2 NADH(2-) + UDP-alpha-D-glucuronate(3-) | intracellular | 1.1.1.22 | VAA_01127 or VAA_02522 | -
R07671 | ascorbate + Protein N(pi)-phospho-L-histidine ⇌ Protein histidine + L-ascorbate-6-phosphate | intracellular | 2.7.1.69 | VAA_02885 or VAA_02886 | -
R07677 | H2O + L-ascorbate-6-phosphate ⇌ H(+) + 3-dehydro-L-gulonate 6-phosphate | intracellular | 3.1.1.- | VAA_02889 | -
3-dehydro-L-gulonate-6-phosphate carboxy-lyase | H(+) + 3-dehydro-L-gulonate 6-phosphate ⇌ L-xylulose 5-phosphate(2-) + CO(2) | intracellular | 4.1.1.85 | VAA_02882 | -
L-ribulose-5-phosphate 3-epimerase | L-xylulose 5-phosphate(2-) ⇌ L-ribulose 5-phosphate(2-) | intracellular | 5.-.-.-, 5.1.3.1, 5.1.3.22 | VAA_02881 | -
L-ribulose-5-phosphate 4-epimerase | D-xylulose 5-phosphate(2-) ⇌ L-ribulose 5-phosphate(2-) | intracellular | 5.1.3.4 | VAA_00564 or VAA_02884 | -